EMBL GEMs Blastococcus endophyticus DSM 45413: Nucleotide Metabolism
Organism: Blastococcus endophyticus DSM 45413
3 reactions and 3 genes.
The model file names no subsystems; reactions are grouped by the subsystem or pathway that their identifiers have in BiGG, VMH, KEGG or MetaCyc, so a group may be only a fragment of its pathway.

1. Adenylate kinase (Inorganic triphosphate), EC 2.7.4.3
   AMP + Inorganic triphosphate ⇌ ADP + Diphosphate  (cytosol)
   Genes: WP_091941190.1

2. CTP synthase  NH3, EC 6.3.4.2
   ATP + Ammonium + UTP → ADP + CTP + 2 H+ + Phosphate  (cytosol)
   Genes: WP_091942830.1

3. 5-Methylcytosine aminohydrolase, EC 3.5.4.1
   H+ + H2O + 5-Methylcytosine ⇌ Ammonium + Thymine  (cytosol)
   Genes: WP_091947857.1